Cysteine and methionine metabolism in Prochlorococcus marinus subsp. marinus str. CCMP1375
Subsystem of KBase model GCF_000007925.1, a genome-scale metabolic model of Prochlorococcus marinus subsp. marinus str. CCMP1375. It holds 16 reactions and 15 genes.
The model file names no subsystems; reactions are grouped by the subsystem or pathway that their identifiers have in BiGG, VMH, KEGG or MetaCyc, so a group may be only a fragment of its pathway.

1. acetyl-CoA:L-serine O-acetyltransferase (rxn00423_c0), EC 2.3.1.30
   Acetyl-CoA + L-Serine → CoA + O-Acetyl-L-serine  (cytosol)
   Genes: Pro_1800
   KEGG R00586

2. O3-acetyl-L-serine:hydrogen-sulfide 2-amino-2-carboxyethyltransferase (rxn00649_c0), EC 2.5.1.47, 2.5.1.65
   H2S + O-Acetyl-L-serine → Acetate + L-Cysteine  (cytosol)
   Genes: Pro_0403 and Pro_0143
   KEGG R00897

3. O-Acetyl-L-homoserine succinate-lyase (adding cysteine) (rxn02302_c0), EC 2.5.1.48
   L-Cysteine + O-Acetyl-L-homoserine ⇌ Acetate + H+ + Cystathionine  (cytosol)
   Genes: Pro_0404
   KEGG R03217

4. L-Cysteine hydrogen-sulfide-lyase (deaminating; pyruvate-forming) (rxn00566_c0), EC 4.1.99.1, 4.4.1.1, 4.4.1.28
   H2O + L-Cysteine → NH3 + Pyruvate + H+ + H2S  (cytosol)
   Genes: Pro_0405
   KEGG R00782

5. O4-succinyl-L-homoserine:hydrogen sulfide S-(3-amino-3-carboxypropyl)transferase (rxn05957_c0), EC 2.5.1.-, 2.5.1.48
   H2S + O-Succinyl-L-homoserine → Succinate + Homocysteine  (cytosol)
   Genes: Pro_0800
   KEGG R01288

6. 5-Methyltetrahydrofolate:L-homocysteine S-methyltransferase (rxn00693_c0), EC 2.1.1.13
   Homocysteine + 5-Methyltetrahydrofolate ⇌ L-Methionine + Tetrahydrofolate  (cytosol)
   Genes: Pro_0959
   KEGG R00946

7. ATP:L-methionine S-adenosyltransferase (rxn00126_c0), EC 2.5.1.6
   H2O + ATP + L-Methionine → Phosphate + PPi + S-Adenosyl-L-methionine + H+  (cytosol)
   Genes: Pro_0349
   KEGG R00177

8. S-adenosyl-L-methionine carboxy-lyase [(5-deoxy-5-adenosyl)(3-aminopropyl)methylsulfonium-forming] (rxn00127_c0), EC 4.1.1.50
   S-Adenosyl-L-methionine + H+ → CO2 + S-Adenosylmethioninamine  (cytosol)
   Genes: Pro_1727
   KEGG R00178

9. S-Adenosylmethioninamine:putrescine 3-aminopropyltransferase (rxn01406_c0), EC 2.5.1.16
   Putrescine + S-Adenosylmethioninamine → H+ + 5-Methylthioadenosine + Spermidine  (cytosol)
   Genes: Pro_1848
   KEGG R01920

10. S-methyl-5'-thioadenosine:phosphate S-methyl-5-thio-alpha-D-ribosyl-transferase (rxn01022_c0), EC 2.4.2.28
   Phosphate + 5-Methylthioadenosine ⇌ Adenine + methylthioribose-1-phosphate  (cytosol)
   Genes: Pro_0332
   KEGG R01402

11. L-methionine:oxidized-thioredoxin S-oxidoreductase (rxn06077_c0), EC 1.8.4.13, 1.8.4.14
   H2O + L-Methionine + trdox ⇌ L-Methionine S-oxide + trdrd  (cytosol)
   Genes: Pro_1414 and Pro_0740
   KEGG R02025

12. O-acetyl-L-homoserine acetate-lyase (L-homocysteine forming) (rxn06078_c0)
   H2S2O3 + O-Acetyl-L-homoserine + trdrd → Acetate + H+ + Sulfite + Homocysteine + trdox  (cytosol)
   Genes: Pro_0800
   KEGG R02026

13. S-Adenosyl-L-homocysteine hydrolase (rxn00141_c0), EC 3.3.1.1
   H2O + S-Adenosyl-homocysteine ⇌ Homocysteine + Adenosine  (cytosol)
   Genes: Pro_1786
   KEGG R00192

14. O-acetyl-L-homoserine:hydrogen sulfide S-(3-amino-3-carboxypropyl)transferase (rxn00952_c0), EC 2.5.1.49, 4.2.99.10
   H2S + O-Acetyl-L-homoserine → Acetate + Homocysteine  (cytosol)
   Genes: Pro_0800
   KEGG R01287

15. Succinyl-CoA:L-homoserine O-succinyltransferase (rxn01304_c0), EC 2.3.1.46
   Succinyl-CoA + L-Homoserine → CoA + O-Succinyl-L-homoserine  (cytosol)
   Genes: Pro_0801
   KEGG R01777

16. O-Succinyl-L-homoserine succinate-lyase (deaminating; 2-oxobutanoate-forming) (rxn00740_c0), EC 2.5.1.48, 4.3.1.-
   H2O + O-Succinyl-L-homoserine → NH3 + Succinate + H+ + 2-Oxobutyrate  (cytosol)
   Genes: Pro_0404
   KEGG R00999

Genes: Pro_1800, Pro_0403, Pro_0143, Pro_0332, Pro_0800, Pro_0405, Pro_0349, Pro_0404, Pro_1414, Pro_0740, Pro_0959, Pro_1848, Pro_1786, Pro_0801, Pro_1727